Metabolic pathways - Rhizobium anhuiense bv. trifolii (part 9 of 9)
KEGG pathway raw01100
Organism: Rhizobium anhuiense bv. trifolii (Prokaryotes > Bacteria > Alphaproteobacteria > Rhizobium)
The steps and any description are KEGG's general ones. This genome's genes are matched to them by orthology.

[Further reactions]
  2,4-Diketo-3-deoxy-L-fuconate <=> (S)-Lactate. 2,4-Diketo-3-deoxy-L-fuconate + H2O <=> (S)-Lactate + Pyruvate (R10691, EC 3.7.1.26). Catalysed by 2,4-didehydro-3-deoxy-L-rhamnonate hydrolase: NE851_09810.
  Deoxycytidine <=> Deoxyuridine. Deoxycytidine + H2O <=> Deoxyuridine + Ammonia (R02485, EC 3.5.4.5). Catalysed by cytidine deaminase: NE851_11005.
  Deoxyuridine <=> dUMP. ATP + Deoxyuridine <=> ADP + dUMP (R02099, EC 2.7.1.21). Catalysed by thymidine kinase: NE851_27130.
  Deoxyuridine <=> dUMP. dUMP + H2O <=> Deoxyuridine + Orthophosphate (R02102, EC 3.1.3.5, 3.1.3.89). Catalysed by 5'/3'-nucleotidase: surE; 5'-nucleotidase: NE851_17340; 5'-nucleotidase / UDP-sugar diphosphatase: NE851_29545.
  Deoxyuridine <=> Uracil. Deoxyuridine + Orthophosphate <=> Uracil + 2-Deoxy-D-ribose 1-phosphate (R02484, EC 2.4.2.4, 2.4.2.1). Catalysed by thymidine phosphorylase: deoA; purine-nucleoside phosphorylase: NE851_11010.
  (R)-Lactaldehyde <=> Methylglyoxal. (R)-Lactaldehyde + NAD+ <=> Methylglyoxal + NADH + H+ (R02527, EC 1.1.1.79). Catalysed by glyoxylate/hydroxypyruvate reductase: NE851_10940, NE851_34245.
  (R)-S-Lactoylglutathione <=> Methylglyoxal. (R)-S-Lactoylglutathione <=> Glutathione + Methylglyoxal (R02530, EC 4.4.1.5). Catalysed by lactoylglutathione lyase: NE851_12510, gloA (NE851_19890), NE851_30080.
  beta-D-Fructose 6-phosphate <=> alpha-D-Glucose 6-phosphate. alpha-D-Glucose 6-phosphate <=> beta-D-Fructose 6-phosphate (R02740, EC 5.3.1.9). Catalysed by glucose-6-phosphate isomerase: pgi.
  2-Deoxy-D-ribose 1-phosphate <=> 2-Deoxy-D-ribose 5-phosphate (R02749, EC 5.4.2.7). Catalysed by phosphopentomutase: NE851_11040.
  2-Deoxy-D-ribose 5-phosphate <=> D-Glyceraldehyde 3-phosphate. 2-Deoxy-D-ribose 5-phosphate <=> D-Glyceraldehyde 3-phosphate + Acetaldehyde (R01066, EC 4.1.2.4). Catalysed by deoxyribose-phosphate aldolase: deoC (NE851_11015), deoC (NE851_22610).
  2-Deoxy-D-ribose 5-phosphate <=> Deoxyribose. 2-Deoxy-D-ribose 5-phosphate + ADP <=> Deoxyribose + ATP (R02750, EC 2.7.1.15). Catalysed by ribokinase: NE851_01260, NE851_02065, NE851_04465, NE851_12110, rbsK.
  3-Oxoacyl-[acyl-carrier protein] <=> (3R)-3-Hydroxyacyl-[acyl-carrier protein]. (3R)-3-Hydroxyacyl-[acyl-carrier protein] + NADP+ <=> 3-Oxoacyl-[acyl-carrier protein] + NADPH + H+ (R02767, EC 1.1.1.100). Catalysed by 3-oxoacyl-[acyl-carrier protein] reductase: NE851_01345, fabG, NE851_03430, NE851_04505, NE851_15640, NE851_16900, NE851_28475, NE851_31280, NE851_33555, NE851_34055.
  (3R)-3-Hydroxyacyl-[acyl-carrier protein] <=> trans-2,3-Dehydroacyl-[acyl-carrier protein]. (3R)-3-Hydroxyacyl-[acyl-carrier protein] <=> trans-2,3-Dehydroacyl-[acyl-carrier protein] + H2O (R10208, EC 4.2.1.59). Catalysed by 3-hydroxyacyl-[acyl-carrier protein] dehydratase / trans-2-decenoyl-[acyl-carrier protein] isomerase: fabA; 3-hydroxyacyl-[acyl-carrier-protein] dehydratase: fabZ, NE851_23030.
  UDP-N-acetylmuramoyl-L-alanine <=> UDP-N-acetylmuramoyl-L-alanyl-D-glutamate. ATP + UDP-N-acetylmuramoyl-L-alanine + D-Glutamate <=> ADP + Orthophosphate + UDP-N-acetylmuramoyl-L-alanyl-D-glutamate (R02783, EC 6.3.2.9). Catalysed by UDP-N-acetylmuramoylalanine--D-glutamate ligase: murD (NE851_25995).
  UDP-N-acetylmuramoyl-L-alanyl-gamma-D-glutamyl-L-lysine <=> UDPMurNAc(oyl-L-Ala-D-gamma-Glu-L-Lys-D-Ala-D-Ala). ATP + UDP-N-acetylmuramoyl-L-alanyl-gamma-D-glutamyl-L-lysine + D-Alanyl-D-alanine <=> ADP + Orthophosphate + UDPMurNAc(oyl-L-Ala-D-gamma-Glu-L-Lys-D-Ala-D-Ala) (R04573, EC 6.3.2.10). Catalysed by UDP-N-acetylmuramoyl-tripeptide--D-alanyl-D-alanine ligase: NE851_26005.
  UDPMurNAc(oyl-L-Ala-D-gamma-Glu-L-Lys-D-Ala-D-Ala) <=> MurAc(oyl-L-Ala-D-gamma-Glu-L-Lys-D-Ala-D-Ala)-diphospho-undecaprenol. UDPMurNAc(oyl-L-Ala-D-gamma-Glu-L-Lys-D-Ala-D-Ala) + di-trans,poly-cis-Undecaprenyl phosphate <=> UMP + MurAc(oyl-L-Ala-D-gamma-Glu-L-Lys-D-Ala-D-Ala)-diphospho-undecaprenol (R05629, EC 2.7.8.13). Catalysed by phospho-N-acetylmuramoyl-pentapeptide-transferase: mraY.
  MurAc(oyl-L-Ala-D-gamma-Glu-L-Lys-D-Ala-D-Ala)-diphospho-undecaprenol <=> Undecaprenyl-diphospho-N-acetylmuramoyl-(N-acetylglucosamine)-L-alanyl-gamma-D-glutamyl-L-lysyl-D-alanyl-D-alanine. MurAc(oyl-L-Ala-D-gamma-Glu-L-Lys-D-Ala-D-Ala)-diphospho-undecaprenol + UDP-N-acetyl-alpha-D-glucosamine <=> Undecaprenyl-diphospho-N-acetylmuramoyl-(N-acetylglucosamine)-L-alanyl-gamma-D-glutamyl-L-lysyl-D-alanyl-D-alanine + UDP (R05662, EC 2.4.1.227). Catalysed by UDP-N-acetylglucosamine--N-acetylmuramyl-(pentapeptide) pyrophosphoryl-undecaprenol N-acetylglucosamine transferase: murG.
  XTP <=> Xanthosine 5'-phosphate. XTP + H2O <=> Xanthosine 5'-phosphate + Diphosphate (R02720, EC 3.6.1.66). Catalysed by XTP/dITP diphosphohydrolase: rdgB.
  5-Hydroxyindoleacetaldehyde <=> Serotonin. Serotonin + H2O + Oxygen <=> 5-Hydroxyindoleacetaldehyde + Ammonia + Hydrogen peroxide (R02908, EC 1.4.3.4). Catalysed by monoamine oxidase: NE851_03285, NE851_05315.
  Pantetheine <=> Pantetheine 4'-phosphate. ATP + Pantetheine <=> ADP + Pantetheine 4'-phosphate (R02971, EC 2.7.1.33). Catalysed by type I pantothenate kinase: coaA.
  UDP-N-acetylmuramoyl-L-alanine <=> UDP-N-acetylmuramate. ATP + UDP-N-acetylmuramate + L-Alanine <=> ADP + Orthophosphate + UDP-N-acetylmuramoyl-L-alanine (R03193, EC 6.3.2.8). Catalysed by UDP-N-acetylmuramate--alanine ligase: murC (NE851_25980).
  4-Trimethylammoniobutanal <=> 4-Trimethylammoniobutanoate. 4-Trimethylammoniobutanal + NAD+ + H2O <=> 4-Trimethylammoniobutanoate + NADH + H+ (R03283, EC 1.2.1.3). Catalysed by aldehyde dehydrogenase (NAD+): NE851_02025, NE851_07990, NE851_22615, NE851_34235.
  2-Carboxy-2,5-dihydro-5-oxofuran-2-acetate <=> 3-Carboxy-cis,cis-muconate (R03307, EC 5.5.1.2). Catalysed by 3-carboxy-cis,cis-muconate cycloisomerase: NE851_02985.
  3-Carboxy-cis,cis-muconate <=> 3,4-Dihydroxybenzoate. 3,4-Dihydroxybenzoate + Oxygen <=> 3-Carboxy-cis,cis-muconate (R01631, EC 1.13.11.3). Catalysed by protocatechuate 3,4-dioxygenase, alpha subunit: pcaG (NE851_02990); protocatechuate 3,4-dioxygenase, beta subunit: pcaH (NE851_02995).
  2-Carboxy-2,5-dihydro-5-oxofuran-2-acetate <=> 2-Oxo-2,3-dihydrofuran-5-acetate. 2-Carboxy-2,5-dihydro-5-oxofuran-2-acetate <=> 2-Oxo-2,3-dihydrofuran-5-acetate + CO2 (R03470, EC 4.1.1.44). Catalysed by 4-carboxymuconolactone decarboxylase: pcaC (NE851_03000), NE851_20640, NE851_24135.
  2',3'-Cyclic AMP <=> 3'-AMP. 2',3'-Cyclic AMP + H2O <=> 3'-AMP (R03537, EC 3.1.4.16). Catalysed by 2',3'-cyclic-nucleotide 2'-phosphodiesterase / 3'-nucleotidase: NE851_19145; 2',3'-cyclic-nucleotide 2'-phosphodiesterase: NE851_29080.
  3'-AMP <=> Adenosine. 3'-AMP + H2O <=> Adenosine + Orthophosphate (R01562, EC 3.1.3.6). Catalysed by 2',3'-cyclic-nucleotide 2'-phosphodiesterase / 3'-nucleotidase: NE851_19145; 5'/3'-nucleotidase: surE.
  2',3'-Cyclic UMP <=> 3'-UMP. 2',3'-Cyclic UMP + H2O <=> 3'-UMP (R03538, EC 3.1.4.16). Catalysed by 2',3'-cyclic-nucleotide 2'-phosphodiesterase / 3'-nucleotidase: NE851_19145; 2',3'-cyclic-nucleotide 2'-phosphodiesterase: NE851_29080.
  3'-UMP <=> Uridine. 3'-UMP + H2O <=> Uridine + Orthophosphate (R01877, EC 3.1.3.6). Catalysed by 2',3'-cyclic-nucleotide 2'-phosphodiesterase / 3'-nucleotidase: NE851_19145; 5'/3'-nucleotidase: surE.
  Carbamate <=> Carbamoyl phosphate. ATP + Carbamate <=> ADP + Carbamoyl phosphate (R01395, EC 2.7.2.2, 6.3.5.5). Catalysed by carbamate kinase: arcC; carbamoyl-phosphate synthase large subunit: carB; carbamoyl-phosphate synthase small subunit: carA.
  D-Allose 6-phosphate <=> D-Allulose 6-phosphate (R09030, EC 5.3.1.6). Catalysed by ribose 5-phosphate isomerase B: rpiB.
  L-Selenocysteine <=> L-Alanine + Hydrogen selenide. L-Selenocysteine + Reduced acceptor <=> Hydrogen selenide + L-Alanine + Acceptor (R03599, EC 4.4.1.16). Catalysed by cysteine desulfurase / selenocysteine lyase: NE851_21820.
  2-Dehydro-3-deoxy-L-fuconate <=> L-Fuconate. L-Fuconate <=> 2-Dehydro-3-deoxy-L-fuconate + H2O (R03688, EC 4.2.1.68). Catalysed by L-fuconate dehydratase: NE851_05755.
  Aminoacetone <=> Methylglyoxal. Aminoacetone + H2O + Oxygen <=> Methylglyoxal + Ammonia + Hydrogen peroxide (R02529, EC 1.4.3.21, 1.4.3.4). Catalysed by monoamine oxidase: NE851_03285, NE851_05315; primary-amine oxidase: NE851_24650.
  Phylloquinone <=> Phylloquinol. Phylloquinone + NADH + H+ <=> Phylloquinol + NAD+ (R03816, EC 1.6.5.2). Catalysed by NAD(P)H dehydrogenase (quinone): wrbA, NE851_20625; NAD(P)H dehydrogenase (quinone): NE851_25545.
  Glutaminyl-tRNA <=> L-Glutamyl-tRNA(Gln). Glutaminyl-tRNA + L-Glutamate + Orthophosphate + ADP <=> L-Glutamyl-tRNA(Gln) + L-Glutamine + ATP + H2O (R03905, EC 6.3.5.7). Catalysed by aspartyl-tRNA(Asn)/glutamyl-tRNA(Gln) amidotransferase subunit A: NE851_00820, NE851_03805, NE851_11130, gatA (NE851_19730); aspartyl-tRNA(Asn)/glutamyl-tRNA(Gln) amidotransferase subunit B: gatB (NE851_19770); aspartyl-tRNA(Asn)/glutamyl-tRNA(Gln) amidotransferase subunit C: gatC (NE851_19725).
  2',3'-Cyclic CMP <=> 3'-CMP. 2',3'-Cyclic CMP + H2O <=> 3'-CMP (R03929, EC 3.1.4.16). Catalysed by 2',3'-cyclic-nucleotide 2'-phosphodiesterase / 3'-nucleotidase: NE851_19145; 2',3'-cyclic-nucleotide 2'-phosphodiesterase: NE851_29080.
  3'-CMP <=> Cytidine. 3'-CMP + H2O <=> Cytidine + Orthophosphate (R02370, EC 3.1.3.6). Catalysed by 2',3'-cyclic-nucleotide 2'-phosphodiesterase / 3'-nucleotidase: NE851_19145; 5'/3'-nucleotidase: surE.
  3-Hydroxyisovaleryl-CoA <=> 3-Methylcrotonyl-CoA. 3-Hydroxyisovaleryl-CoA <=> 3-Methylcrotonyl-CoA + H2O (R04137, EC 4.2.1.17). Catalysed by enoyl-CoA hydratase: NE851_11825; 3-hydroxyacyl-CoA dehydrogenase / enoyl-CoA hydratase / 3-hydroxybutyryl-CoA epimerase: NE851_12950.
  Globoside <=> alpha-D-Galactosyl-(1->4)-beta-D-galactosyl-(1->4)-beta-D-glucosyl-(1<->1)-ceramide. alpha-D-Galactosyl-(1->4)-beta-D-galactosyl-(1->4)-beta-D-glucosyl-(1<->1)-ceramide + N-Acetyl-D-galactosamine <=> Globoside + H2O (R04184, EC 3.2.1.52). Catalysed by hexosaminidase: NE851_05215, NE851_30355.
  alpha-D-Galactosyl-(1->4)-beta-D-galactosyl-(1->4)-beta-D-glucosyl-(1<->1)-ceramide <=> Lactosylceramide. alpha-D-Galactosyl-(1->4)-beta-D-galactosyl-(1->4)-beta-D-glucosyl-(1<->1)-ceramide + H2O <=> D-Galactose + Lactosylceramide (R03618, EC 3.2.1.22). Catalysed by alpha-galactosidase: NE851_03200, NE851_03225.
  (2S,3S)-3-Hydroxy-2-methylbutanoyl-CoA <=> 2-Methylacetoacetyl-CoA. (2S,3S)-3-Hydroxy-2-methylbutanoyl-CoA + NAD+ <=> 2-Methylacetoacetyl-CoA + NADH + H+ (R04203, EC 1.1.1.35). Catalysed by 3-hydroxyacyl-CoA dehydrogenase / enoyl-CoA hydratase / 3-hydroxybutyryl-CoA epimerase: NE851_12950.
  (2S,3S)-3-Hydroxy-2-methylbutanoyl-CoA <=> 2-Methylbut-2-enoyl-CoA. (2S,3S)-3-Hydroxy-2-methylbutanoyl-CoA <=> 2-Methylbut-2-enoyl-CoA + H2O (R04204, EC 4.2.1.17). Catalysed by enoyl-CoA hydratase: NE851_11825; 3-hydroxyacyl-CoA dehydrogenase / enoyl-CoA hydratase / 3-hydroxybutyryl-CoA epimerase: NE851_12950.
  2-Methylbut-2-enoyl-CoA <=> (S)-2-Methylbutanoyl-CoA. (S)-2-Methylbutanoyl-CoA + Acceptor <=> 2-Methylbut-2-enoyl-CoA + Reduced acceptor (R03172, EC 1.3.8.1, 1.3.8.7). Catalysed by butyryl-CoA dehydrogenase: NE851_00495; acyl-CoA dehydrogenase: NE851_06400, NE851_09035.
  2-Pyrone-4,6-dicarboxylate <=> (1E)-4-Oxobut-1-ene-1,2,4-tricarboxylate. 2-Pyrone-4,6-dicarboxylate + H2O <=> (1E)-4-Oxobut-1-ene-1,2,4-tricarboxylate (R04277, EC 3.1.1.57). Catalysed by 2-pyrone-4,6-dicarboxylate lactonase: NE851_22960.
  (1E)-4-Oxobut-1-ene-1,2,4-tricarboxylate <=> (1E,3E)-4-Hydroxybuta-1,3-diene-1,2,4-tricarboxylate (R07839, EC 5.3.2.8). Catalysed by 4-oxalomesaconate tautomerase: NE851_22935.
  4-Hydroxyphenylethanol <=> 4-Hydroxyphenylacetaldehyde. 4-Hydroxyphenylethanol + NAD+ <=> 4-Hydroxyphenylacetaldehyde + NADH + H+ (R04304, EC 1.1.1.90). Catalysed by aryl-alcohol dehydrogenase: NE851_33860.
  O-1-Alk-1-enyl-2-acyl-sn-glycero-3-phosphoethanolamine <=> 2-Acyl-1-(1-alkenyl)-sn-glycero-3-phosphate. O-1-Alk-1-enyl-2-acyl-sn-glycero-3-phosphoethanolamine + H2O <=> 2-Acyl-1-(1-alkenyl)-sn-glycero-3-phosphate + Ethanolamine (R07385, EC 3.1.4.4). Catalysed by phospholipase D1/2: NE851_34905.
  4-Carboxy-4-hydroxy-2-oxoadipate <=> (1E)-4-Oxobut-1-ene-1,2,4-tricarboxylate. 4-Carboxy-4-hydroxy-2-oxoadipate <=> (1E)-4-Oxobut-1-ene-1,2,4-tricarboxylate + H2O (R04478, EC 4.2.1.83). Catalysed by 4-oxalmesaconate hydratase: NE851_22955, NE851_32450.
  N-Acetyl-D-galactosaminyl-(N-acetylneuraminyl)-D-galactosyl-D-glucosylceramide <=> GM3. N-Acetyl-D-galactosaminyl-(N-acetylneuraminyl)-D-galactosyl-D-glucosylceramide + H2O <=> GM3 + N-Acetyl-D-galactosamine (R04586, EC 3.2.1.52). Catalysed by hexosaminidase: NE851_05215, NE851_30355.
  3-(3-Hydroxyphenyl)propanoic acid <=> 3-(2,3-Dihydroxyphenyl)propanoate. 3-(3-Hydroxyphenyl)propanoic acid + Oxygen + NADH + H+ <=> 3-(2,3-Dihydroxyphenyl)propanoate + H2O + NAD+ (R06786, EC 1.14.13.127). Catalysed by 3-(3-hydroxy-phenyl)propionate hydroxylase: NE851_21130.
  Phenylpropanoate <=> cis-3-(Carboxy-ethyl)-3,5-cyclo-hexadiene-1,2-diol. Phenylpropanoate + Oxygen + NADH + H+ <=> cis-3-(Carboxy-ethyl)-3,5-cyclo-hexadiene-1,2-diol + NAD+ (R06782, EC 1.14.12.19). Catalysed by 3-phenylpropionate/trans-cinnamate dioxygenase ferredoxin reductase component: NE851_05885, NE851_17205, NE851_32470; 3-phenylpropionate/trans-cinnamate dioxygenase ferredoxin component: NE851_05890.
  5-Hydroxyindoleacetaldehyde <=> 5-Hydroxyindoleacetate. 5-Hydroxyindoleacetaldehyde + NAD+ + H2O <=> 5-Hydroxyindoleacetate + H+ + NADH (R04903, EC 1.2.1.3). Catalysed by aldehyde dehydrogenase (NAD+): NE851_02025, NE851_07990, NE851_22615, NE851_34235.
  5-Hydroxykynurenamine <=> 4,6-Dihydroxyquinoline. 5-Hydroxykynurenamine + H2O + Oxygen <=> 4,6-Dihydroxyquinoline + Ammonia + Hydrogen peroxide + H2O (R04908, EC 1.4.3.4). Catalysed by monoamine oxidase: NE851_03285, NE851_05315.
  L-Selenocystathionine <=> Selenohomocysteine. L-Selenocystathionine + H2O <=> Selenohomocysteine + Ammonia + Pyruvate (R04941, EC 4.4.1.13). Catalysed by cysteine-S-conjugate beta-lyase: NE851_19995.
  Selenohomocysteine <=> L-Selenomethionine. Selenohomocysteine + 5-Methyltetrahydropteroyltri-L-glutamate <=> L-Selenomethionine + Tetrahydropteroyltri-L-glutamate (R09365, EC 2.1.1.13). Catalysed by 5-methyltetrahydrofolate--homocysteine methyltransferase: metH.
  L-Selenomethionine <=> Methaneselenol. L-Selenomethionine + H2O <=> Methaneselenol + Ammonia + 2-Oxobutanoate (R04770, EC 4.4.1.11). Catalysed by methionine-gamma-lyase: NE851_08390, NE851_32755.
  L-Selenomethionine <=> Selenomethionyl-tRNA(Met). ATP + L-Selenomethionine + tRNA(Met) <=> AMP + Diphosphate + Selenomethionyl-tRNA(Met) (R04773, EC 6.1.1.10). Catalysed by methionyl-tRNA synthetase: metG (NE851_21265).
  GA2 <=> Lactosylceramide. GA2 + H2O <=> Lactosylceramide + N-Acetyl-D-galactosamine (R03492, EC 3.2.1.52). Catalysed by hexosaminidase: NE851_05215, NE851_30355.
  2',3'-Cyclic GMP <=> Guanosine 3'-phosphate. 2',3'-Cyclic GMP + H2O <=> Guanosine 3'-phosphate (R05135, EC 3.1.4.16). Catalysed by 2',3'-cyclic-nucleotide 2'-phosphodiesterase / 3'-nucleotidase: NE851_19145; 2',3'-cyclic-nucleotide 2'-phosphodiesterase: NE851_29080.
  Guanosine 3'-phosphate <=> Guanosine. Guanosine 3'-phosphate + H2O <=> Guanosine + Orthophosphate (R02148, EC 3.1.3.6). Catalysed by 2',3'-cyclic-nucleotide 2'-phosphodiesterase / 3'-nucleotidase: NE851_19145; 5'/3'-nucleotidase: surE.
  trans-3-Chloroacrylic acid <=> trans-3-Chloroallyl aldehyde. trans-3-Chloroallyl aldehyde + H2O <=> trans-3-Chloroacrylic acid + 2 H+ (R05237, EC 1.2.1.3). Catalysed by aldehyde dehydrogenase (NAD+): NE851_02025, NE851_07990, NE851_22615, NE851_34235.
  trans-3-Chloroallyl aldehyde <=> trans-3-Chloro-2-propene-1-ol. trans-3-Chloro-2-propene-1-ol + NAD+ <=> trans-3-Chloroallyl aldehyde + NADH + H+ (R05233, EC 1.1.1.1). Catalysed by S-(hydroxymethyl)glutathione dehydrogenase / alcohol dehydrogenase: NE851_07295, NE851_21700, NE851_32490, NE851_33955; alcohol dehydrogenase, propanol-preferring: adhP, NE851_10460, NE851_16195.
  trans-3-Chloro-2-propene-1-ol <=> trans-1,3-Dichloropropene. trans-1,3-Dichloropropene + H2O <=> trans-3-Chloro-2-propene-1-ol + Hydrochloric acid (R05367, EC 3.8.1.5). Catalysed by haloalkane dehalogenase: NE851_05305.
  cis-3-Chloroacrylic acid <=> cis-3-Chloroallyl aldehyde. cis-3-Chloroallyl aldehyde + H2O <=> cis-3-Chloroacrylic acid + 2 H+ (R05238, EC 1.2.1.3). Catalysed by aldehyde dehydrogenase (NAD+): NE851_02025, NE851_07990, NE851_22615, NE851_34235.
  cis-3-Chloroallyl aldehyde <=> cis-3-Chloro-2-propene-1-ol. cis-3-Chloro-2-propene-1-ol + NAD+ <=> cis-3-Chloroallyl aldehyde + NADH + H+ (R05234, EC 1.1.1.1). Catalysed by S-(hydroxymethyl)glutathione dehydrogenase / alcohol dehydrogenase: NE851_07295, NE851_21700, NE851_32490, NE851_33955; alcohol dehydrogenase, propanol-preferring: adhP, NE851_10460, NE851_16195.
  cis-3-Chloro-2-propene-1-ol <=> cis-1,3-Dichloropropene. cis-1,3-Dichloropropene + H2O <=> cis-3-Chloro-2-propene-1-ol + Hydrochloric acid (R05368, EC 3.8.1.5). Catalysed by haloalkane dehalogenase: NE851_05305.
  Chloroacetic acid <=> Chloroacetaldehyde. Chloroacetaldehyde + NAD+ + H2O <=> Chloroacetic acid + NADH + H+ (R05286, EC 1.2.1.3). Catalysed by aldehyde dehydrogenase (NAD+): NE851_02025, NE851_07990, NE851_22615, NE851_34235.
  2-Chloroethanol <=> 1,2-Dichloroethane. 1,2-Dichloroethane + H2O <=> 2-Chloroethanol + Hydrochloric acid (R05284, EC 3.8.1.5). Catalysed by haloalkane dehalogenase: NE851_05305.
  Chloroacetic acid <=> Glycolate. Chloroacetic acid + H2O <=> Glycolate + Hydrochloric acid (R05287, EC 3.8.1.2). Catalysed by 2-haloacid dehalogenase: NE851_34215.
  2-Chloromaleylacetate <=> 2-Maleylacetate. 2-Chloromaleylacetate + NADH <=> 2-Maleylacetate + NAD+ + Cl- (R05355, EC 1.3.1.32). Catalysed by maleylacetate reductase: NE851_01940, NE851_32210.
  4-Chlorophenol <=> 4-Chlorocatechol. 4-Chlorophenol + Oxygen + NADPH + H+ <=> 4-Chlorocatechol + NADP+ + H2O (R05441, EC 1.14.13.20). Catalysed by 2,4-dichlorophenol 6-monooxygenase: NE851_01970.
  4-Chlorocatechol <=> 5-Chloro-2-hydroxymuconic semialdehyde. 4-Chlorocatechol + Oxygen <=> 5-Chloro-2-hydroxymuconic semialdehyde (R05406, EC 1.13.11.2). Catalysed by catechol 2,3-dioxygenase: NE851_16385.
  Hydroxyatrazine <=> N-Isopropylammelide. Hydroxyatrazine + H2O <=> N-Isopropylammelide + Ethylamine (R05559, EC 3.5.4.43). Catalysed by hydroxydechloroatrazine ethylaminohydrolase: NE851_06005.
  Biuret <=> Urea-1-carboxylate. Biuret + H2O <=> Urea-1-carboxylate + Ammonia (R05563, EC 3.5.1.84). Catalysed by biuret amidohydrolase: NE851_06085.
  Cobalt-precorrin 3 <=> Cobalt-precorrin 4. Cobalt-precorrin 3 + S-Adenosyl-L-methionine <=> Cobalt-precorrin 4 + S-Adenosyl-L-homocysteine (R05809, EC 2.1.1.131). Catalysed by precorrin-3B C17-methyltransferase / cobalt-factor III methyltransferase: NE851_05925.
  L-Allothreonine <=> Glycine. L-Allothreonine <=> Glycine + Acetaldehyde (R06171, EC 4.1.2.48). Catalysed by threonine aldolase: NE851_29600.
  (R,R)-Tartaric acid <=> 2-Hydroxy-3-oxosuccinate. (R,R)-Tartaric acid + NAD+ <=> 2-Hydroxy-3-oxosuccinate + NADH + H+ (R06180, EC 1.1.1.93). Catalysed by tartrate dehydrogenase/decarboxylase / D-malate dehydrogenase: NE851_07980, NE851_14855, NE851_34230.
  4-Fluorocatechol <=> 3-Fluoro-cis,cis-muconate. 4-Fluorocatechol + Oxygen <=> 3-Fluoro-cis,cis-muconate (R08115, EC 1.13.11.1). Catalysed by catechol 1,2-dioxygenase: NE851_01490.
  FADH2 <=> FAD. FADH2 + NAD+ <=> FAD + NADH + H+ (R09748, EC 1.5.1.36). Catalysed by flavin-dependent trigonelline monooxygenase, reductase component: NE851_00185.
  1D-chiro-Inositol <=> 1-Keto-D-chiro-inositol. 1D-chiro-Inositol + NAD+ <=> 1-Keto-D-chiro-inositol + NADH + H+ (R09951, EC 1.1.1.369). Catalysed by myo-inositol 2-dehydrogenase / D-chiro-inositol 1-dehydrogenase: NE851_00265, iolG.
  1-Keto-D-chiro-inositol <=> 2,4,6/3,5-Pentahydroxycyclohexanone (R09952, EC 5.3.99.11). Catalysed by 2-keto-myo-inositol isomerase: NE851_05905.
  Linamarin <=> Acetone cyanohydrin. Linamarin + H2O <=> Acetone cyanohydrin + beta-D-Glucose (R10040, EC 3.2.1.21). Catalysed by beta-glucosidase: NE851_01835, NE851_32930; beta-glucosidase: NE851_30095.
  Biotin sulfoxide <=> Biotin. Biotin sulfoxide + NADPH + H+ <=> Biotin + NADP+ + H2O (R10127, EC 1.-.-.-). Catalysed by biotin/methionine sulfoxide reductase: NE851_24895.
  Furfural <=> 2-Furoate. Furfural + H2O + Oxygen <=> 2-Furoate + Hydrogen peroxide (R10212). Catalysed by 5-(hydroxymethyl)furfural/furfural oxidase: NE851_07995.
  2-Dehydro-3-deoxy-L-fuconate <=> 2,4-Diketo-3-deoxy-L-fuconate. 2-Dehydro-3-deoxy-L-fuconate + NAD+ <=> 2,4-Diketo-3-deoxy-L-fuconate + NADH + H+ (R10690, EC 1.1.1.434). Catalysed by 2-dehydro-3-deoxy-L-fuconate 4-dehydrogenase: NE851_05760.
  (S)-2-Aminobutanoate <=> 2-Oxobutanoate. (S)-2-Aminobutanoate + 2-Oxoglutarate <=> 2-Oxobutanoate + L-Glutamate (R10991, EC 2.6.1.42). Catalysed by branched-chain amino acid aminotransferase: NE851_16200, NE851_25425.
  (S)-2-Aminobutanoate <=> gamma-L-Glutamyl-L-2-aminobutyrate. ATP + L-Glutamate + (S)-2-Aminobutanoate <=> ADP + Orthophosphate + gamma-L-Glutamyl-L-2-aminobutyrate (R10993, EC 6.3.2.2). Catalysed by glutamate---cysteine ligase: NE851_14225.
  gamma-L-Glutamyl-L-2-aminobutyrate <=> Ophthalmate. ATP + gamma-L-Glutamyl-L-2-aminobutyrate + Glycine <=> ADP + Orthophosphate + Ophthalmate (R10994, EC 6.3.2.3). Catalysed by glutathione synthase: gshB.
  H. pylori KDO2-lipid IVA <=> Stearoyl-KDO2-lipid IVA. Octadecanoyl-[acyl-carrier protein] + H. pylori KDO2-lipid IVA <=> Stearoyl-KDO2-lipid IVA + Acyl-carrier protein (R12193, EC 2.3.1.-). Catalysed by Kdo2-lipid IVA lauroyltransferase/acyltransferase: NE851_23010.
  Acyl-[acyl-carrier protein] <=> Acyl phosphate. Acyl-[acyl-carrier protein] + Orthophosphate <=> Acyl phosphate + Acyl-carrier protein (R12240, EC 2.3.1.274). Catalysed by phosphate acyltransferase: plsX (NE851_17950).
  Daidzin <=> Daidzein. Daidzin + H2O <=> Daidzein + beta-D-Glucose (R13051, EC 3.2.1.21). Catalysed by beta-glucosidase: NE851_01835, NE851_32930; beta-glucosidase: NE851_30095.
  Triuret <=> 1-Carboxybiuret. Triuret + H2O <=> 1-Carboxybiuret + Ammonia (R13636, EC 3.5.2.-). Catalysed by triuret hydrolase: NE851_06095.
  Acyl-[acyl-carrier protein] + Malonyl-[acyl-carrier protein] <=> 3-Oxoacyl-[acyl-carrier protein] + CO2 + Acyl-carrier protein (R02768, EC 2.3.1.179, 2.3.1.41). Catalysed by 3-oxoacyl-[acyl-carrier-protein] synthase I: fabB; 3-oxoacyl-[acyl-carrier-protein] synthase II: fabF, NE851_23020, NE851_23025.
  1,3,4,6-Tetrachloro-1,4-cyclohexadiene + H2O <=> 2,4,5-Trichloro-2,5-cyclohexadiene-1-ol + Hydrochloric acid (R05369, EC 3.8.1.5). Catalysed by haloalkane dehalogenase: NE851_05305.
  2,4,5-Trichloro-2,5-cyclohexadiene-1-ol + H2O <=> 2,5-Dichloro-2,5-cyclohexadiene-1,4-diol + Hydrochloric acid (R05370, EC 3.8.1.5). Catalysed by haloalkane dehalogenase: NE851_05305.

[Other genes on the map]
  ccoN (NE851_07050): cytochrome-c oxidase, cbb3-type subunit I [K00404; EC 7.1.1.9]
  ccoN (NE851_10375): cytochrome-c oxidase, cbb3-type subunit I [K00404; EC 7.1.1.9]
  ccoO (NE851_07045): cytochrome-c oxidase, cbb3-type subunit II [K00405]
  ccoO (NE851_10370): cytochrome-c oxidase, cbb3-type subunit II [K00405]
  ccoP (NE851_07035): cytochrome-c oxidase, cbb3-type subunit III [K00406]
  ccoP (NE851_10360): cytochrome-c oxidase, cbb3-type subunit III [K00406]
  NE851_10365: CcoQ/FixQ family Cbb3-type cytochrome c oxidase assembly chaperone [K00407]
  petA (NE851_26895): ubiquinol-cytochrome c reductase iron-sulfur subunit [K00411; EC 7.1.1.8]
  NE851_26890: cytochrome b N-terminal domain-containing protein [K00412]
  NE851_26885: cytochrome c1 [K00413]
  cydX (NE851_04225): cytochrome bd-I oxidase subunit CydX [K00424; EC 7.1.1.7]
  NE851_14560: F0F1 ATP synthase subunit A [K02108]
  NE851_14570: F0F1 ATP synthase subunit B [K02109]
  NE851_14575: F0F1 ATP synthase subunit B [K02109]
  NE851_14565: F0F1 ATP synthase subunit C [K02110]
  atpA (NE851_31345): F0F1 ATP synthase subunit alpha [K02111; EC 7.1.2.2, 7.2.2.1]
  atpD (NE851_31335): F0F1 ATP synthase subunit beta [K02112; EC 7.1.2.2, 7.2.2.1]
  NE851_31350: F0F1 ATP synthase subunit delta [K02113]
  NE851_31325: F0F1 ATP synthase subunit epsilon [K02114]
  NE851_31340: F0F1 ATP synthase subunit gamma [K02115]
  NE851_15015: cytochrome c oxidase assembly protein [K02258]
  ctaD (NE851_15000): cytochrome c oxidase subunit I [K02274; EC 7.1.1.9]
  ctaD (NE851_24685): cytochrome c oxidase subunit I [K02274; EC 7.1.1.9]
  coxB (NE851_14995): cytochrome c oxidase subunit II [K02275; EC 7.1.1.9]
  NE851_24690: cytochrome c oxidase subunit II [K02275; EC 7.1.1.9]
  NE851_15020: cytochrome c oxidase subunit 3 [K02276; EC 7.1.1.9]
  NE851_24675: heme-copper oxidase subunit III family protein [K02276; EC 7.1.1.9]
  NE851_24680: cytochrome c oxidase subunit 3 [K02276; EC 7.1.1.9]
  NE851_24670: cytochrome C oxidase subunit IV family protein [K02277; EC 7.1.1.9]
  cyoC (NE851_02850): cytochrome o ubiquinol oxidase subunit III [K02299]
  cyoD (NE851_02845): cytochrome o ubiquinol oxidase subunit IV [K02300]
  NE851_00940: transporter [K02431; EC 5.1.3.29]
  NE851_12415: transporter [K02431; EC 5.1.3.29]
  NE851_12570: ribose ABC transporter [K02431; EC 5.1.3.29]
  NE851_22620: RbsD/FucU family protein [K02431; EC 5.1.3.29]
  NE851_26015: penicillin-binding protein 2 [K03587; EC 3.4.16.4]
  mtgA (NE851_09200): monofunctional biosynthetic peptidoglycan transglycosylase [K03814; EC 2.4.99.28]
  NE851_25500: NAD(P)/FAD-dependent oxidoreductase [K03885; EC 1.6.5.9]
  NE851_10745: penicillin-binding protein [K05366; EC 2.4.99.28, 3.4.16.4]
  NE851_16520: PBP1A family penicillin-binding protein [K05366; EC 2.4.99.28, 3.4.16.4]
  NE851_18500: penicillin-binding protein 1A [K05366; EC 2.4.99.28, 3.4.16.4]
  NE851_31850: PBP1A family penicillin-binding protein [K05366; EC 2.4.99.28, 3.4.16.4]
  pbpC (NE851_02760): penicillin-binding protein 1C [K05367; EC 2.4.99.28]
  NE851_14965: D-alanyl-D-alanine carboxypeptidase [K07258; EC 3.4.16.4]
  NE851_21285: D-alanyl-D-alanine carboxypeptidase [K07258; EC 3.4.16.4]
  NE851_21605: SPOR domain-containing protein [K07258; EC 3.4.16.4]
  NE851_22225: D-alanyl-D-alanine carboxypeptidase [K07258; EC 3.4.16.4]
  NE851_10685: cytochrome c family protein [K08738]
  NE851_24695: cytochrome c family protein [K08738]
  NE851_32395: aminomethyl transferase family protein [K15066; EC 2.1.1.341]
  NE851_26270: AGE family epimerase/isomerase [K18479; EC 5.3.1.31]
  NE851_19685: alpha-hydroxy-acid oxidizing protein [K29125; EC 1.1.5.15]
  NE851_27365: alpha-hydroxy-acid oxidizing protein [K29125; EC 1.1.5.15]

[Modules complete in this genome]
  Valine/isoleucine biosynthesis, pyruvate => valine / 2-oxobutanoate => isoleucine (M00019)
  Serine biosynthesis, glycerate-3P => serine (M00020)
  Cysteine biosynthesis, serine => cysteine (M00021)
  Shikimate pathway, phosphoenolpyruvate + erythrose-4P => chorismate (M00022)
  Tryptophan biosynthesis, chorismate => tryptophan (M00023)
  Phenylalanine biosynthesis, chorismate => phenylpyruvate => phenylalanine (M00024)
  Tetrahydrofolate biosynthesis, GTP => THF (M00126)
  Histidine biosynthesis, PRPP => histidine (M00026)
  Ornithine biosynthesis, glutamate => ornithine (M00028)
  Pyrimidine degradation, uracil => beta-alanine, thymine => 3-aminoisobutanoate (M00046)
  De novo purine biosynthesis, PRPP + glutamine => IMP (M00048)
  Adenine ribonucleotide biosynthesis, IMP => ADP,ATP (M00049)
  Guanine ribonucleotide biosynthesis, IMP => GDP,GTP (M00050)
  Pyrimidine ribonucleotide biosynthesis, UMP => UDP/UTP,CDP/CTP (M00052)
  Cytochrome c oxidase, cbb3-type (M00156)
  Polyamine biosynthesis, arginine => ornithine => putrescine (M00134)
  Deoxyribonucleotide biosynthesis, ADP/GDP/CDP/UDP => dATP/dGTP/dCTP/dUTP (M00053)
  Tyrosine biosynthesis, chorismate => arogenate => tyrosine (M00040)
  beta-Oxidation, acyl-CoA synthesis (M00086)
  Glucuronate degradation, glucuronate => pyruvate + glyceraldehyde-3P (M00061)
  C1-unit interconversion, prokaryotes (M00140)
  Cytochrome bd ubiquinol oxidase (M00153)
  Tyrosine degradation, tyrosine => homogentisate (M00044)
  Histidine degradation, histidine => N-formiminoglutamate => glutamate (M00045)
  NADH:quinone oxidoreductase, prokaryotes (M00144)
  Succinate dehydrogenase, prokaryotes (M00149)
  Citrate cycle, first carbon oxidation, oxaloacetate => 2-oxoglutarate (M00010)
  Citrate cycle, second carbon oxidation, 2-oxoglutarate => oxaloacetate (M00011)
  Glyoxylate cycle (M00012)
  Glycolysis, core module involving three-carbon compounds (M00002)
  Pentose phosphate pathway (Pentose phosphate cycle) (M00004)
  PRPP biosynthesis, ribose-5P => PRPP (M00005)
  Pentose phosphate pathway, oxidative phase, glucose-6P => ribulose-5P (M00006)
  NAD biosynthesis, aspartate => quinolinate => NAD (M00115)
  Glutathione biosynthesis, glutamate => glutathione (M00118)
  Pentose phosphate pathway, non-oxidative phase, fructose-6P => ribose-5P (M00007)
  Entner-Doudoroff pathway, glucose-6P => glyceraldehyde-3P + pyruvate (M00008)
  Citrate cycle (TCA cycle, Krebs cycle) (M00009)
  Proline biosynthesis, glutamate => proline (M00015)
  Lysine biosynthesis, succinyl-DAP pathway, aspartate => lysine (M00016)
  Threonine biosynthesis, aspartate => homoserine => threonine (M00018)
  Coenzyme A biosynthesis, pantothenate => CoA (M00120)
  Propanoyl-CoA metabolism, propanoyl-CoA => succinyl-CoA (M00741)
  Cytochrome bc1 complex respiratory unit (M00151)
  Cytochrome c oxidase, prokaryotes (M00155)
  UDP-Glc biosynthesis, Glc => UDP-Glc (M00549)
  Galactonate degradation, De Ley-Doudoroff pathway, galactonate => glycerate-3P (M00552)
  Betaine biosynthesis, choline => betaine (M00555)
  Glycine cleavage system (M00621)
  Cytochrome o ubiquinol oxidase (M00417)
  Assimilatory nitrate reduction, nitrate => ammonia (M00531)
  Nicotinate degradation, nicotinate => fumarate (M00622)
  Trehalose biosynthesis, D-glucose-1P => trehalose (M00565)
  Isoleucine biosynthesis, threonine => 2-oxobutanoate => isoleucine (M00570)
  F-type ATPase, prokaryotes and chloroplasts (M00157)
  Leucine biosynthesis, 2-oxoisovalerate => 2-oxoisocaproate (M00432)
  Fatty acid biosynthesis, initiation (M00082)
  Fatty acid biosynthesis, elongation (M00083)
  Pyruvate oxidation, pyruvate => acetyl-CoA (M00307)
  Phosphatidylcholine (PC) biosynthesis, PE => PC (M00091)
  Phosphatidylethanolamine (PE) biosynthesis, PA => PS => PE (M00093)
  CAM (Crassulacean acid metabolism), light (M00169)
  Nitrogen fixation, nitrogen => ammonia (M00175)
  Arginine biosynthesis, ornithine => arginine (M00844)
  Glycogen degradation, glycogen => glucose-6P (M00855)
  dTDP-L-Rha biosynthesis, Glc-1P => dTDP-L-Rha (M00793)
  Glycogen biosynthesis, glucose-1P => glycogen/starch (M00854)
  Lipoic acid biosynthesis, plants and bacteria, octanoyl-ACP => dihydrolipoyl-E2/H (M00881)
  Molybdenum cofactor biosynthesis, GTP => molybdenum cofactor (M00880)
  Pyrimidine deoxyribonucleotide biosynthesis, UDP => dTTP (M00938)
  Proline degradation, proline => glutamate (M00970)
  Guanine ribonucleotide degradation, GMP => Urate (M00959)
  Cobalamin biosynthesis, aerobic, uroporphyrinogen III => precorrin 2 => cobyrinate a,c-diamide (M00925)
  UDP-GlcNAc biosynthesis, prokaryotes, Fru-6P => UDP-GlcNAc (M00909)
  Adenine ribonucleotide degradation, AMP => Urate (M00958)
  Ectoine degradation, ectoine => aspartate (M00919)
  Thiamine salvage pathway, HMP/HET => TMP (M00899)
  UDP-MurNAc biosynthesis, Fru-6P => UDP-MurNAc (M00995)
  GDP-L-Fuc biosynthesis, GDP-Man => GDP-L-Fuc (M01016)
  PreQ1 biosynthesis, GTP => 7-Aminomethyl-7-deazaguanine (M00988)
  UDP-Xyl/L-Ara biosynthesis, UDP-Glc => UDP-Xyl => UDP-L-Ala (M00997)
  UDP-GlcA/GalA biosynthesis, UDP-Glc => UDP-GlcA => UDP-GalA (M00999)
  UDP-QuiNAc biosynthesis, UDP-GlcNAc => UDP-QuiNAc (M01009)
  UDP-Galf biosynthesis, UDP-Glc => UDP-Galf (M01004)
